One subsystem of GECKO model of TFA model of The Consensus Genome-Scale Metabolic Model of Yeast (SchubertP/DeleteriousGenes), a genome-scale metabolic model of Saccharomyces cerevisiae S288C: 13 reactions and 5 genes.

1. Acetoacetate:CoA ligase (AMP-forming), EC 6.2.1.16
   ATP + CoA + acetoacetate -> acetoacetyl-CoA + AMP + diphosphate + flux forward coupling for R_AACOAT  (cytoplasm)

2. (R)-Acetoin:NAD+ oxidoreductase, EC 1.1.1.303
   H+ + NADH + diacetyl + 2.04231 Probable diacetyl reductase [(R)-acetoin forming] 2 -> (R)-acetoin + NAD + flux forward coupling for R_ACTD  (cytoplasm)
   Genes: BDH2 [YAL061W]

3. (R,R)-butanediol dehydrogenase (rev), EC 1.1.1.4
   (R)-acetoin + H+ + NADH + 8.5087 (R,R)-butanediol dehydrogenase -> (R,R)-2,3-butanediol + NAD + flux reverse coupling for R_BTDD_RR  (cytoplasm)
   Genes: BDH1 [YAL060W]

4. (R,R)-butanediol dehydrogenase, EC 1.1.1.4
   (R,R)-2,3-butanediol + NAD + 8.5087 (R,R)-butanediol dehydrogenase -> (R)-acetoin + H+ + NADH + flux forward coupling for R_BTDD_RR  (cytoplasm)
   Genes: BDH1 [YAL060W]

5. acetaldehyde condensation (iso1), EC 4.1.1.-, 4.1.1.1, 4.1.1.43, 4.1.1.74
   2 acetaldehyde + 1.31682 Pyruvate decarboxylase isozyme 3 -> (R)-acetoin + flux forward coupling for R_ACALDCD  (cytoplasm)
   Genes: PDC6 [YGR087C]
   Evidence: PMID 12902239

6. acetaldehyde condensation (iso2), EC 4.1.1.-, 4.1.1.1, 4.1.1.43, 4.1.1.74
   2 acetaldehyde + 1.31047 Pyruvate decarboxylase isozyme 1 -> (R)-acetoin + flux forward coupling for R_ACALDCD  (cytoplasm)
   Genes: PDC1 [YLR044C]
   Evidence: PMID 12902239

7. acetaldehyde condensation (iso3), EC 4.1.1.-, 4.1.1.1, 4.1.1.43, 4.1.1.74
   2 acetaldehyde + 1.07789 Pyruvate decarboxylase isozyme 2 -> (R)-acetoin + flux forward coupling for R_ACALDCD  (cytoplasm)
   Genes: PDC5 [YLR134W]
   Evidence: PMID 12902239

8. Probable diacetyl reductase [(R)-acetoin forming] 2 (EC 1.1.1.303)
   NAD [nucleus] + (R)-acetoin [nucleus] + 1.02442 Probable diacetyl reductase [(R)-acetoin forming] 2 [cytoplasm] -> H+ [cytoplasm] + diacetyl [nucleus] + NADH [nucleus] + flux forward coupling for R_r_4154 [cytoplasm]
   Genes: BDH2 [YAL061W]

9. Probable diacetyl reductase [(R)-acetoin forming] 2 (EC 1.1.1.303) (rev)
   H+ [cytoplasm] + diacetyl [nucleus] + NADH [nucleus] + 1.02442 Probable diacetyl reductase [(R)-acetoin forming] 2 [cytoplasm] -> NAD [nucleus] + (R)-acetoin [nucleus] + flux reverse coupling for R_r_4154 [cytoplasm]
   Genes: BDH2 [YAL061W]

10. meso-2,3-butanediol dehydrogenase (iso1), EC 1.1.1.-
   NAD + meso-2,3-butanediol + 0.435377 (R,R)-butanediol dehydrogenase -> H+ + NADH + acetoin  (cytoplasm)
   Genes: BDH1 [YAL060W]

11. meso-2,3-butanediol dehydrogenase (iso1) (rev), EC 1.1.1.-
   H+ + NADH + acetoin + 0.435377 (R,R)-butanediol dehydrogenase -> NAD + meso-2,3-butanediol  (cytoplasm)
   Genes: BDH1 [YAL060W]

12. meso-2,3-butanediol dehydrogenase (iso2), EC 1.1.1.-
   NAD + meso-2,3-butanediol + 0.610793 Probable diacetyl reductase [(R)-acetoin forming] 2 -> H+ + NADH + acetoin  (cytoplasm)
   Genes: BDH2 [YAL061W]

13. meso-2,3-butanediol dehydrogenase (iso2) (rev), EC 1.1.1.-
   H+ + NADH + acetoin + 0.610793 Probable diacetyl reductase [(R)-acetoin forming] 2 -> NAD + meso-2,3-butanediol  (cytoplasm)
   Genes: BDH2 [YAL061W]

Genes: BDH2, BDH1, PDC6, PDC1, PDC5

Subsystem: Butanoate metabolism